bacterial bioluminescence in Nostoc punctiforme
Subsystem of Nostoc-punctiforme (paromita98/RECONSTRUCTION-OF-GENOME-SCALE-METABOLIC-MODEL), a genome-scale metabolic model of Nostoc punctiforme. It holds 21 reactions and 2 genes.

1. Palmitoyl-CoA hydrolase (rxn00943_c0), EC 3.1.2.2
   H2O + Palmitoyl-CoA → H+ + CoA + Palmitate  (cytosol)
   KEGG R01274; MetaNetX MNXR99131

2. FMNH2:NADP+ oxidoreductase (rxn03975_c0), EC 1.5.1.38
   2 H+ + NADPH + FMN → NADP + FMNH2  (cytosol)
   KEGG R05706; MetaNetX MNXR99597

3. Dodecanoyl-[acyl-carrier-protein] hydrolase (rxn06556_c0), EC 3.1.2.21
   H2O + Dodecanoyl-ACP → H+ + ACP + ddca  (cytosol)
   Genes: NC_010628_1_1769438_1766838 or NC_010628_1_612403_610106
   KEGG R04014; MetaNetX MNXR108591

4. fatty-acyl-ACP hydrolase (rxn08433_c0), EC 3.1.2.14
   H2O + Decanoyl-ACP → H+ + ACP + Decanoate  (cytosol)
   KEGG R08158; MetaNetX MNXR111735

5. fatty-acyl-ACP hydrolase (rxn08434_c0), EC 3.1.2.14
   H2O + Myristoyl-ACP → H+ + ACP + Myristic acid  (cytosol)
   KEGG R08159; MetaNetX MNXR111736

6. fatty-acyl-ACP hydrolase (rxn08438_c0), EC 3.1.2.14
   H2O + Octanoyl-ACP → H+ + ACP + octanoate  (cytosol)
   KEGG R08157; MetaNetX MNXR111734

7. decanoyl-CoA hydrolase (rxn08439_c0), EC 3.1.2.2
   H2O + Decanoyl-CoA → H+ + CoA + Decanoate  (cytosol)
   MetaNetX MNXR122908

8. lauroyl-CoA hydrolase (rxn08440_c0), EC 3.1.2.2
   H2O + Lauroyl-CoA → H+ + CoA + ddca  (cytosol)
   MetaNetX MNXR122907

9. myristoyl-CoA hydrolase (rxn08441_c0), EC 3.1.2.2
   H2O + Myristoyl-CoA → H+ + CoA + Myristic acid  (cytosol)
   MetaNetX MNXR122906

10. Stearoyl-CoA hydrolase (rxn08444_c0), EC 3.1.2.2
   H2O + strcoa → H+ + CoA + ocdca  (cytosol)
   KEGG R08174; MetaNetX MNXR99133

11. fatty-acyl-ACP hydrolase (rxn09456_c0), EC 3.1.2.14
   H2O + Octadecanoyl-ACP → H+ + ACP + ocdca  (cytosol)

12. Icosanoyl-CoA hydrolase (rxn11710_c0), EC 3.1.2.2
   H2O + Icosanoyl-CoA → 2 H+ + CoA + Arachidic acid  (cytosol)
   KEGG R08175; MetaNetX MNXR111749

13. Oleoyl-CoA hydrolase (rxn11711_c0), EC 3.1.2.2
   H2O + Oleoyl-CoA → H+ + CoA + Oleate  (cytosol)
   KEGG R08176; MetaNetX MNXR111750

14. Linoleoyl-CoA hydrolase (rxn11712_c0), EC 3.1.2.2
   H2O + Linoleoyl-CoA → 2 H+ + CoA + Linoleate  (cytosol)
   KEGG R08177; MetaNetX MNXR99136

15. rxn11713 (rxn11713_c0), EC 3.1.2.2
   H2O + alpha-Linolenoyl-CoA → 2 H+ + CoA + Linolenate  (cytosol)
   KEGG R08178; MetaNetX MNXR99138

16. rxn11714 (rxn11714_c0), EC 3.1.2.2
   H2O + (5Z,8Z,11Z,14Z,17Z)-Icosapentaenoyl-CoA → 2 H+ + CoA + Eicosapentaenoic acid  (cytosol)
   KEGG R08179; MetaNetX MNXR111751

17. rxn11715 (rxn11715_c0), EC 3.1.2.2
   H2O + (4Z,7Z,10Z,13Z,16Z,19Z)-Docosahexaenoyl-CoA → 2 H+ + CoA + Docosahexaenoic acid  (cytosol)
   KEGG R08180; MetaNetX MNXR111752

18. rxn11716 (rxn11716_c0), EC 3.1.2.2
   H2O + gamma-Linolenoyl-CoA → 2 H+ + CoA + Gamolenic acid  (cytosol)
   KEGG R08181; MetaNetX MNXR111753

19. rxn11717 (rxn11717_c0), EC 3.1.2.2
   H2O + 8,11,14-Icosatrienoyl-CoA → 2 H+ + CoA + 8,11,14-Icosatrienoate  (cytosol)
   KEGG R08182; MetaNetX MNXR111754

20. rxn11718 (rxn11718_c0), EC 3.1.2.2
   H2O + Arachidonyl-CoA → 2 H+ + CoA + Arachidonate  (cytosol)
   KEGG R08183; MetaNetX MNXR111755

21. RXN-9548 (rxn34724_c0), EC 3.1.2.14
   H2O + Stearoyl-[acyl-carrier protein] → H+ + ACP + ocdca  (cytosol)

Genes: NC_010628_1_1769438_1766838, NC_010628_1_612403_610106